# D-Amino acid metabolism - Prochlorococcus marinus NATL1A
KEGG pathway pme00470
Organism: Prochlorococcus marinus NATL1A (Prokaryotes > Bacteria > Cyanobacteriota > Prochlorococcus)
Genes are placed on KEGG's reference pathway by orthology. The organism may not use every step.
Class: Metabolism > Metabolism of other amino acids

[Reactions]
* L-Alanine <=> D-Alanine (R00401, EC 5.1.1.1). Catalysed by alanine racemase: alr (NATL1_19731).
* D-Alanine => D-Alanyl-D-alanine. ATP + 2 D-Alanine <=> ADP + Orthophosphate + D-Alanyl-D-alanine (R01150, EC 6.3.2.4). Catalysed by D-alanine-D-alanine ligase: ddlA (NATL1_17261).
* D-Glutamine => D-Glutamate. D-Glutamine + H2O <=> D-Glutamate + Ammonia (R01579, EC 3.5.1.2). Catalysed by phosphoribosylformylglycinamidine synthase subunit PurQ / glutaminase: NATL1_08191.
* D-Glutamate => UDP-N-acetylmuramoyl-L-alanyl-D-glutamate. ATP + UDP-N-acetylmuramoyl-L-alanine + D-Glutamate <=> ADP + Orthophosphate + UDP-N-acetylmuramoyl-L-alanyl-D-glutamate (R02783, EC 6.3.2.9). Catalysed by UDP-N-acetylmuramoylalanine--D-glutamate ligase: murD (NATL1_17861).
* L-Glutamate <=> D-Glutamate (R00260, EC 5.1.1.3). Catalysed by glutamate racemase: murI (NATL1_06751).
* LL-2,6-Diaminoheptanedioate <=> meso-2,6-Diaminoheptanedioate (R02735, EC 5.1.1.7). Catalysed by diaminopimelate epimerase: dapF (NATL1_09951).
* meso-2,6-Diaminoheptanedioate => L-Lysine. meso-2,6-Diaminoheptanedioate <=> L-Lysine + CO2 (R00451, EC 4.1.1.20). Catalysed by diaminopimelate decarboxylase: lysA (NATL1_14901).

[Compounds on the reference map, across all species]
Pyruvate; L-Glutamate; 2-Oxoglutarate; Oxaloacetate; Glycine; L-Alanine; L-Lysine; L-Aspartate; L-Arginine; L-Glutamine; L-Serine; L-Methionine; L-Ornithine; L-Phenylalanine; Acetaldehyde; L-Cysteine; D-Alanine; Putrescine; L-Histidine; L-Proline; Phenylpyruvate; L-Threonine; D-Glutamate; D-Aspartate; 5-Aminopentanoate; 2,5-Dioxopentanoate; D-Ornithine; N-Acetyl-L-glutamate; LL-2,6-Diaminoheptanedioate; meso-2,6-Diaminoheptanedioate; UDP-N-acetylmuramoyl-L-alanyl-D-glutamate; D-Lysine; D-Serine; D-Proline; D-Arginine; D-Cysteine; D-Glutamine; D-Threonine; D-Methionine; D-Alanyl-D-alanine; 5-Amino-2-oxopentanoic acid; Hydroxyproline; 4-Methylthio-2-oxobutanoic acid; Bacitracin; Cadaverine; D-Lombricine; 5-Oxo-D-proline; D-Phenylalanine; N-Phospho-D-lombricine; 6-Amino-2-oxohexanoate; 2-Amino-4-oxopentanoic acid; cis-4-Hydroxy-D-proline; 1-Pyrroline-2-carboxylate; 5-Guanidino-2-oxopentanoate; 5-D-Glutamyl-D-glutamyl-peptide; (2R,4S)-2,4-Diaminopentanoate; O-D-Alanyl-poly(ribitol phosphate); 1-Pyrroline-4-hydroxy-2-carboxylate; D-Alanyl-alanyl-poly(glycerolphosphate); (2R,5S)-2,5-Diaminohexanoate; N-Acetyl-D-phenylalanine; 2-Amino-5-oxohexanoate; Linatine; 2-Oxo-4-hydroxy-5-aminovalerate; Pyrrole-2-carboxylate; D-Histidine; Staphylopine; (2S)-2-Amino-4-{[(1R)-1-carboxy-2-(1H-imidazol-4-yl)ethyl]amino}butanoate; N-Acetyl-D-glutamate

[Related pathways]
* Glycolysis / Gluconeogenesis; Citrate cycle (TCA cycle); Alanine, aspartate and glutamate metabolism; Glycine, serine and threonine metabolism; Cysteine and methionine metabolism; Lysine biosynthesis; Lysine degradation; Arginine and proline metabolism; Histidine metabolism; Phenylalanine metabolism; Peptidoglycan biosynthesis; Pyruvate metabolism
